One subsystem of AGORA 1.03 Ruminococcus champanellensis 18P13, a genome-scale metabolic model of Ruminococcus champanellensis 18P13: 15 reactions and 9 genes.

1. Aconitase, EC 4.2.1.3
   Citrate <-> Isocitrate  (cytosol)
   Genes: 213810.4.peg.1994

2. aconitase (half-reaction B, Isocitrate hydro-lyase), EC 4.2.1.3
   cis-Aconitate + H2O <-> Isocitrate  (cytosol)
   Genes: 213810.4.peg.1994

3. Isocitrate Dehydrogenase (NADP)
   Isocitrate + NADP+ -> 2-Oxoglutarate + CO2 + NADPH  (cytosol)
   Genes: 213810.4.peg.1992

4. 2-oxoglutarate synthase (rev)
   CO2 + Reduced ferredoxin + Succinyl-CoA <-> 2-Oxoglutarate + CoA + Oxidized ferredoxin + H+  (cytosol)
   Genes: 213810.4.peg.1986 and 213810.4.peg.1987 and 213810.4.peg.1988 and 213810.4.peg.1989

5. aconitase (half-reaction A, Citrate hydro-lyase), EC 4.2.1.3
   Citrate <-> cis-Aconitate + H2O  (cytosol)
   Genes: 213810.4.peg.1994

6. Oxaloacetate synthase, reversible
   Citrate + CoA + H+ <-> Acetyl-CoA + H2O + Oxaloacetate  (cytosol)
   Genes: 213810.4.peg.1066 or 213810.4.peg.289

7. Malate Dehydrogenase, EC 1.1.1.299, 1.1.1.37
   (S)-malate(2-) + NAD+ <-> H+ + NADH + Oxaloacetate  (cytosol)

8. phosphoenolpyruvate carboxykinase
   ATP + Oxaloacetate <-> ADP + CO2 + Phosphoenolpyruvate  (cytosol)

9. succinate dehyrdogenase
   FADH2 + Ubiquinone-8 <-> FAD + Ubiquinol-8  (cytosol)

10. fumarate reductase
   Fumarate + Menaquinol 8 -> Menaquinone 8 + Succinate  (cytosol)

11. succinate dehydrogenase, EC 1.3.5.1
   FAD + Succinate <-> FADH2 + Fumarate  (cytosol)

12. fumarate reductase, EC 1.3.99.1
   2-Demethylmenaquinol 8 + Fumarate -> 2-Demethylmenaquinone 8 + Succinate  (cytosol)

13. succinate dehydrogenase (irreversible)
   Ubiquinone-8 + Succinate -> Fumarate + Ubiquinol-8  (cytosol)

14. fumarate reductase
   Fumarate + Ubiquinol-8 -> Ubiquinone-8 + Succinate  (cytosol)

15. Fumarase, EC 4.2.1.2
   Fumarate + H2O <-> (S)-malate(2-)  (cytosol)
   Genes: 213810.4.peg.995

Subsystem: Citric acid cycle